One subsystem of SRR9206142.asm1 (Gibbons-Lab/2021_microbiome_course_data), a genome-scale metabolic model of an organism or community that the file does not name: 6 reactions and 4 genes.
The model file names no subsystems; reactions are grouped by the subsystem or pathway that their identifiers have in BiGG, VMH, KEGG or MetaCyc, so a group may be only a fragment of its pathway.

1. Deamino-NAD+ nucleotidohydrolase, EC 3.6.1.22, 3.6.1.9
   Deamino-NAD+ + H2O => AMP + 2 H+ + Nicotinate D-ribonucleotide  (cytosol)
   Genes: k141_2389_2
   KEGG R03004; MetaNetX MNXR97624

2. 5'-nucleotidase, EC 3.1.3.-, 3.1.3.5
   H2O + Nicotinate D-ribonucleotide => Nicotinate D-ribonucleoside + Phosphate  (cytosol)
   Genes: k141_2072_15
   Rhea 30935, 30936; KEGG R03346; MetaNetX MNXR102027

3. Nicotinate-mononucleotide adenylyltransferase, EC 6.3.5.1
   ATP + Deamino-NAD+ + L-Glutamine + H2O => AMP + L-Glutamate + H+ + NAD+ + Diphosphate  (cytosol)
   Genes: k141_860_40
   Rhea 24384, 24385; KEGG R00257; MetaNetX MNXR97678

4. Nicotinamide ribonucleotide phosphohydrolase, EC 3.1.3.-, 3.1.3.5
   H2O + NMN => Phosphate + N Ribosylnicotinamide  (cytosol)
   Genes: k141_2072_15
   Rhea 30815, 30816; KEGG R02323; MetaNetX MNXR101970

5. Purine nucleoside phosphorylase, EC 2.4.2.1
   Phosphate + N Ribosylnicotinamide <=> H+ + Nicotinamide + Alpha-D-Ribose 1-phosphate  (cytosol)
   Genes: k141_1064_18
   KEGG R02294; MetaNetX MNXR103048

6. Nucleotide phosphatase, EC 2.4.2.1
   H+ + Nicotinate + Alpha-D-Ribose 1-phosphate => Nicotinate D-ribonucleoside + Phosphate  (cytosol)
   Genes: k141_1064_18
   KEGG R02295; MetaNetX MNXR102011

Genes: k141_2389_2, k141_860_40, k141_2072_15, k141_1064_18

Subsystem: NAD Metabolism